Organism: Providencia rustigianii DSM 4541
Category: Metabolite Pathway / Metabolic
Propagated by homology from SMP0002119

Description:
Lipoate is an essential cofactor for key enzymes of oxidative metabolism. Mechanism of lipoate biosynthesis is similar to biotin biosynthesis. Octanoyltransferase facilitates the tranfer of octanoate moiety from octanoate-ACP to particular lysyl residues in lipoate-dependent enzymes. This process regenerates the acyl-carrier in the process, and create an octanylated domains in lipoate-dependent enzymes. Lipoyl synthase combines with S-adenosyl-L-methionine to generate an active lipoylated domain by converting the octanoyl side chain to an active lipoyl. Lipoyl synthase also split S-Adenosyl methionine (AdoMet) into 5'-deoxyadenosyl radical (later becomes 5'-deoxyadenosine by abstracting a hydrogen from a C-H bond) and L-methionine. L-methionine will undergo S-Adenosyl-L-Methionine Biosynthesis.

Pathway: Lipoate Biosynthesis and Incorporation I (SMP0315163, PW320827)